Pathway: Glutathione metabolism - Halomonas sp. A40-4
KEGG pathway hspe00480
Organism: Halomonas sp. A40-4 (Prokaryotes > Bacteria > other Gammaproteobacteria > Halomonas)
The steps and any description are KEGG's general ones. This genome's genes are matched to them by orthology.
Only part of this genome's gene assignments is listed here.
Class: Metabolism > Metabolism of other amino acids

Reactions:
  gamma-L-Glutamyl-L-cysteine => Glutathione. ATP + gamma-L-Glutamyl-L-cysteine + Glycine <=> ADP + Orthophosphate + Glutathione (R00497, EC 6.3.2.3). Catalysed by glutathione synthase: gshB (IT895_00220).
  5-Oxoproline => L-Glutamate. ATP + 5-Oxoproline + 2 H2O <=> ADP + Orthophosphate + L-Glutamate (R00251, EC 3.5.2.9). Catalysed by 5-oxoprolinase (ATP-hydrolysing) subunit B: pxpB (IT895_17030).
  NADPH + Glutathione disulfide => NADP+ + Glutathione. 2 Glutathione + NADP+ <=> Glutathione disulfide + NADPH + H+ (R00115, EC 1.8.1.7). Catalysed by glutathione reductase (NADPH): gorA (IT895_09160).
  Glutathione => Cys-Gly + L-Glutamate. Glutathione + H2O <=> Cys-Gly + L-Glutamate (R00494, EC 3.4.19.13). Catalysed by gamma-glutamyltranspeptidase / glutathione hydrolase: ggt (IT895_08425).
  Cys-Gly => Glycine + L-Cysteine. Cys-Gly + H2O <=> L-Cysteine + Glycine (R00899, EC 3.4.11.2). Catalysed by aminopeptidase N: pepN (IT895_11225).
  Glutathione + L-Amino acid => (5-L-Glutamyl)-L-amino acid + Cys-Gly. Glutathione + L-Amino acid <=> Cys-Gly + (5-L-Glutamyl)-L-amino acid (R01262, EC 2.3.2.2). Catalysed by gamma-glutamyltranspeptidase / glutathione hydrolase: ggt.
  R-S-Glutathione => R-S-Cysteinylglycine + L-Glutamate. R-S-Glutathione + H2O <=> R-S-Cysteinylglycine + L-Glutamate (R03916, EC 2.3.2.2). Catalysed by gamma-glutamyltranspeptidase / glutathione hydrolase: ggt.
  R-S-Cysteinylglycine => S-Substituted L-cysteine + Glycine. R-S-Cysteinylglycine + H2O <=> S-Substituted L-cysteine + Glycine (R04951, EC 3.4.11.2). Catalysed by aminopeptidase N: pepN.
  NADP+ => NADPH. beta-D-Glucose 6-phosphate + NADP+ <=> D-Glucono-1,5-lactone 6-phosphate + NADPH + H+ (R02736, EC 1.1.1.363, 1.1.1.49). Catalysed by glucose-6-phosphate 1-dehydrogenase: zwf (IT895_07380).
  Putrescine => Spermidine. S-Adenosylmethioninamine + Putrescine <=> 5'-Methylthioadenosine + Spermidine (R01920, EC 2.5.1.16). Catalysed by spermidine synthase: speE (IT895_17830).
  Cadaverine => Aminopropylcadaverine. S-Adenosylmethioninamine + Cadaverine <=> 5'-Methylthioadenosine + Aminopropylcadaverine (R08359, EC 2.5.1.16). Catalysed by spermidine synthase: speE.
